Biotin metabolism in Escherichia coli p0305293 4
Subsystem of AGORA2 Escherichia coli p0305293 4, a genome-scale metabolic model of Escherichia coli p0305293 4, version 2.01. It holds 17 reactions and 9 genes.

1. 8-amino-7-oxononanoate synthase, EC 2.3.1.47
   L-alanine + proton + Pimeloyl-CoA <=> 8-Amino-7-oxononanoate + Carbon dioxide + Coenzyme A  (cytosol)
   MetaNetX MNXR733

2. adenosylmethionine-8-amino-7-oxononanoate transaminase, EC 2.6.1.62
   8-Amino-7-oxononanoate + S-Adenosyl-L-methionine <=> S-Adenosyl-4-methylthio-2-oxobutanoate + 7,8-Diaminononanoate  (cytosol)
   Genes: 1116092.3.1198.peg
   MetaNetX MNXR700

3. dethiobiotin synthase, EC 6.3.3.3
   ATP + Carbon dioxide + 7,8-Diaminononanoate => ADP + Dethiobiotin + 3 proton + hydrogenphosphate  (cytosol)
   Genes: 1116092.3.1202.peg or 1116092.3.2110.peg
   MetaNetX MNXR1455

4. Biotin synthase, EC 2.8.1.6
   S-Adenosyl-L-methionine + Dethiobiotin + Sulfur => Biotin + 5-Deoxyadenosine + proton + L-methionine  (cytosol)
   Genes: 1116092.3.1199.peg
   MetaNetX MNXR81823

5. Biotin sulfoxide reductase, EC 1.-.-.-
   d-biotin d-sulfoxide + proton + Nicotinamide adenine dinucleotide - reduced => Biotin + Water + Nicotinamide adenine dinucleotide  (cytosol)
   Genes: ECP03052934_RS21290
   MetaNetX MNXR26767

6. Biotin sulfoxide reductase, EC 1.-.-.-
   d-biotin d-sulfoxide + proton + Nicotinamide adenine dinucleotide phosphate - reduced => Biotin + Water + Nicotinamide adenine dinucleotide phosphate  (cytosol)
   Genes: ECP03052934_RS21290
   MetaNetX MNXR26768

7. biotin-carboxyl-carrier-protein:carbon-dioxide ligase (ADP-forming)
   Holocarboxylase (biotin covalent bound to Lys residue of apoC) + ATP + Bicarbonate => ADP + Carboxybiotin-carboxyl-carrier protein + proton + hydrogenphosphate  (cytosol)
   Genes: ECP03052934_RS19950 and ECP03052934_RS23615 and unknown gene and ECP03052934_RS19945

8. Malonyl-CoA methyltransferase BioC, EC 2.1.1.197
   S-Adenosyl-L-methionine + Malonyl-CoA => S-Adenosyl-L-homocysteine + Malonyl-CoA methyl ester  (cytosol)

9. Malonyl-CoA condensation catalyzed by FabH
   proton + Malonyl-[acyl-carrier protein] + Malonyl-CoA methyl ester => 3-ketoglutaryl-ACP methyl ester + Carbon dioxide + Coenzyme A  (cytosol)

10. 3-ketoacyl-ACP-reductase (FabG)
   3-ketoglutaryl-ACP methyl ester + proton + Nicotinamide adenine dinucleotide phosphate - reduced => 3-hydroxyglutaryl-ACP methyl ester + Nicotinamide adenine dinucleotide phosphate  (cytosol)

11. 3-hydroxyacyl-ACP-dehydratase (FabZ)
   3-hydroxyglutaryl-ACP methyl ester => Enoylglutaryl-ACP methyl ester + Water  (cytosol)

12. Enoyl-ACP-reductase (FabI)
   Enoylglutaryl-ACP methyl ester + proton + Nicotinamide adenine dinucleotide phosphate - reduced => Glutaryl-ACP methyl ester + Nicotinamide adenine dinucleotide phosphate  (cytosol)

13. Glutaryl-ACP condensation catalyzed by FabB or FabF
   Glutaryl-ACP methyl ester + proton + Malonyl-[acyl-carrier protein] => 3-ketopimeloyl-ACP methyl ester + acyl carrier protein + Carbon dioxide  (cytosol)

14. 3-ketoacyl-ACP-reductase (FabG)
   3-ketopimeloyl-ACP methyl ester + proton + Nicotinamide adenine dinucleotide phosphate - reduced => 3-hydroxypimeloyl-ACP methyl ester + Nicotinamide adenine dinucleotide phosphate  (cytosol)

15. 3-hydroxyacyl-ACP-dehydratase (FabZ)
   3-hydroxypimeloyl-ACP methyl ester => Enoylpimeloyl-ACP methyl ester + Water  (cytosol)

16. Enoyl-ACP-reductase (FabI)
   Enoylpimeloyl-ACP methyl ester + proton + Nicotinamide adenine dinucleotide phosphate - reduced => Nicotinamide adenine dinucleotide phosphate + Pimeloyl-ACP methyl ester  (cytosol)

17. Cleavage of ester from pimeloyl-ACP methyl ester (BioH), EC 3.1.1.85
   Water + Pimeloyl-ACP methyl ester => proton + methanol + Pimeloyl-ACP  (cytosol)
   Genes: 1116092.3.4005_4.peg